Cardiolipin Biosynthesis CL(a-13:0/i-21:0/i-18:0/18:2(9Z,11Z))[rac] (SMP0529269)

Organism: Mus musculus
Category: Metabolite Pathway / Metabolic

Description
Cardiolipin (CL) is an important component of the inner mitochondrial membrane where it constitutes about 20% of the total lipid composition. It is essential for the optimal function of numerous enzymes that are involved in mitochondrial energy metabolism (Wikipedia). Cardiolipin biosynthesis occurs mainly in the mitochondria, but there also exists an alternative synthesis route for CDP-diacylglycerol that takes place in the endoplasmic reticulum. This second route may supplement this pathway. All membrane-localized enzymes are coloured dark green in the image. First, dihydroxyacetone phosphate (or glycerone phosphate) from glycolysis is used by the cytosolic enzyme glycerol-3-phosphate dehydrogenase [NAD(+)] to synthesize sn-glycerol 3-phosphate. Second, the mitochondrial outer membrane enzyme glycerol-3-phosphate acyltransferase esterifies an acyl-group to the sn-1 position of sn-glycerol 3-phosphate to form 1-acyl-sn-glycerol 3-phosphate (lysophosphatidic acid or LPA). Third, the enzyme 1-acyl-sn-glycerol-3-phosphate acyltransferase converts LPA into phosphatidic acid (PA or 1,2-diacyl-sn-glycerol 3-phosphate) by esterifying an acyl-group to the sn-2 position of the glycerol backbone. PA is then transferred to the inner mitochondrial membrane to continue cardiolipin synthesis. Fourth, magnesium-dependent phosphatidate cytidylyltransferase catalyzes the conversion of PA into CDP-diacylglycerol. Fifth, CDP-diacylglycerol--glycerol-3-phosphate 3-phosphatidyltransferase synthesizes phosphatidylglycerophosphate (PGP). Sixth, phosphatidylglycerophosphatase and protein-tyrosine phosphatase dephosphorylates PGP to form phosphatidylglycerol (PG). Last, cardiolipin synthase catalyzes the synthesis of cardiolipin by transferring a phosphatidyl group from a second CDP-diacylglycerol to PG. It requires a divalent metal cation cofactor.

Proteins
Glycerol-3-phosphate dehydrogenase [NAD(+)], cytoplasmic (Gpd1, P13707); Glycerol-3-phosphate dehydrogenase [NAD(+)], cytoplasmic (Gpd1, Q5DTS5); 1-Acyl-sn-glycerol-3-phosphate acyltransferase epsilon (Agpat5, Q9D1E8); 1-acyl-sn-glycerol-3-phosphate acyltransferase epsilon (Agpat5, Q8CGN6); Phosphatidate cytidylyltransferase 2 (Cds2, Q99L43); Phosphatidate cytidylyltransferase 2 (Cds2, Q6NSU1); CDP-diacylglycerol--glycerol-3-phosphate 3-phosphatidyltransferase, mitochondrial (Pgs1, Q8BHF7); CDP-diacylglycerol--glycerol-3-phosphate 3-phosphatidyltransferase, mitochondrial (Pgs1, Q8R4R7); Phosphatidylglycerophosphatase and protein-tyrosine phosphatase 1 (Ptpmt1, Q66GT5); Phosphatidylglycerophosphatase and protein-tyrosine phosphatase 1 (Ptpmt1, Q9D622); Glycerol-3-phosphate acyltransferase; Cardiolipin synthase

Genes in the diagram
Gpam, Crls1

Metabolites
Anteisotridecanoyl-CoA; CDP-DG(a-13:0/i-21:0); CDP-DG(i-18:0/18:2(9Z,11Z)); Coenzyme A; Cytidine monophosphate; Cytidine triphosphate; Dihydroxyacetone phosphate; Glycerol 3-phosphate; Hydrogen Ion; Isoheneicosanoyl-CoA; LysoPA(a-13:0/0:0); NAD; NADH; PA(a-13:0/i-21:0); PG(16:0/16:0); PGP(a-13:0/i-21:0); Phosphate; Pyrophosphate; Water

Reactions among these elements
1. Dihydroxyacetone phosphate + NADH => Glycerol 3-phosphate + NAD; catalyst: Glycerol-3-phosphate dehydrogenase [NAD(+)], cytoplasmic (Gpd1)
2. Anteisotridecanoyl-CoA + Glycerol 3-phosphate => Coenzyme A + LysoPA(a-13:0/0:0); catalyst: Glycerol-3-phosphate acyltransferase
3. LysoPA(a-13:0/0:0) + Isoheneicosanoyl-CoA => PA(a-13:0/i-21:0) + Coenzyme A; catalyst: 1-Acyl-sn-glycerol-3-phosphate acyltransferase epsilon
4. Cytidine triphosphate + PA(a-13:0/i-21:0) => Pyrophosphate + CDP-DG(a-13:0/i-21:0); catalyst: Phosphatidate cytidylyltransferase 2
5. CDP-DG(a-13:0/i-21:0) + Glycerol 3-phosphate => PGP(a-13:0/i-21:0) + Cytidine monophosphate; catalyst: CDP-diacylglycerol--glycerol-3-phosphate 3-phosphatidyltransferase, mitochondrial

References
PMID 3027100, PMID 3755721, PMID 3015943, PMID 1721057, PMID 16682971, PMID 16141072